Generated by homology with MetaCyc database (JunGeng/Microbiota-D3): UDP-N-acetylmuramoyl-pentapeptide biosynthesis I (meso-diaminopimelate containing)
Organism: Bacteroides thetaiotaomicron
6 reactions and 6 genes.

1. glutamate racemase, EC 5.1.1.3
   L-glutamate <-> D-glutamate  (system)
   Genes: NP_812633.1
   Rhea 12816; KEGG R00260

2. UDP-N-acetylmuramoylalanine--D-glutamate ligase;UDP-N-acetylmuramoyl-L-alaninemdashD-glutamate ligase, EC 6.3.2.9
   ATP + UDP-N-acetyl-alpha-D-muramoyl-L-alanine + D-glutamate -> ADP + H+ + phosphate + UDP-N-acetyl-alpha-D-muramoyl-L-alanyl-D-glutamate  (system)
   Genes: NP_812362.1
   Rhea 16430; KEGG R02783

3. UDP-N-acetylglucosamine 1-carboxyvinyltransferase;UDP-N-acetylglucosamine enolpyruvyl transferase, EC 2.5.1.7
   phosphoenolpyruvate + UDP-N-acetyl-alpha-D-glucosamine -> phosphate + UDP-N-acetyl-alpha-D-glucosamine-enolpyruvate  (system)
   Genes: NP_810918.1
   Rhea 18682; KEGG R00660

4. UDP-N-acetylenolpyruvylglucosamine reductase;UDP-N-acetylenolpyruvoylglucosamine reductase, EC 1.3.1.98
   NADPH + H+ + UDP-N-acetyl-alpha-D-glucosamine-enolpyruvate -> NADP+ + UDP-N-acetyl-alpha-D-muramate  (system)
   Genes: NP_810281.1
   Rhea 12250; KEGG R03192

5. UDP-N-acetylmuramatemdashL-alanine ligase;UDP-N-acetylmuramate--L-alanine ligase;UDP-N-acetylmuramoyl--L-alanine ligase, EC 6.3.2.8
   ATP + L-alanine + UDP-N-acetyl-alpha-D-muramate -> ADP + UDP-N-acetyl-alpha-D-muramoyl-L-alanine + H+ + phosphate  (system)
   Genes: NP_812359.1
   Rhea 23373; KEGG R03193

6. D-alanyl-D-alanine-adding enzyme;UDP-N-acetylmuramoyl-tripeptide--D-alanyl-D-alanine ligase, EC 6.3.2.10
   ATP + D-alanyl-D-alanine + UDP-N-acetyl-alpha-D-muramoyl-L-alanyl-gamma-D-glutamyl-meso-2,6-diaminopimelate -> ADP + UDP-N-acetyl-alpha-D-muramoyl-L-alanyl-gamma-D-glutamyl-meso-2,6-diaminopimeloyl-D-alanyl-D-alanine + H+ + phosphate  (system)
   Genes: NP_812555.1
   Rhea 28375; KEGG R04617

Genes: NP_812633.1, NP_810281.1, NP_810918.1, NP_812555.1, NP_812362.1, NP_812359.1